Model Exported from COBRA Toolbox (BioSystemsUM/merlinv4_paper): Biosynthesis of unsaturated fatty acids
Organism: Toxoplasma gondii ME49
34 reactions and 25 genes.

1. palmitoyl-CoA hydrolase
   H2O + Palmitoyl-CoA ⇌ CoA + Hexadecanoic acid  (unknownCompartment1)
   Genes: TGME49_271800 or TGME49_265360
   Note: Included by getKEGGModelForOrganism (using HMMs)

2. rxn07572
   Malonyl-CoA + Palmitoyl-CoA → CoA + CO2 + 3-Oxostearoyl-CoA  (unknownCompartment1)
   Genes: TGME49_205350 or TGME49_253880 or TGME49_242380
   Note: Included by getKEGGModelForOrganism (using HMMs)

3. 3-hydroxyoctadecanoyl-CoA:NADP+ oxidoreductase
   NADPH + H+ + 3-Oxostearoyl-CoA → NADP+ + 3-Hydroxyoctadecanoyl-CoA  (unknownCompartment1)
   Genes: TGME49_217740 or TGME49_271888
   Note: Included by getKEGGModelForOrganism (using HMMs)

4. enoyl-coa hydratase (c18:0)
   3-Hydroxyoctadecanoyl-CoA → H2O + (2E)-Octadecenoyl-CoA  (unknownCompartment1)
   Genes: TGME49_311290
   Note: Included by getKEGGModelForOrganism (using HMMs)

5. octadecanoyl-CoA:NADP+ trans-2-oxidoreductase
   NADPH + H+ + (2E)-Octadecenoyl-CoA → NADP+ + Stearoyl-CoA  (unknownCompartment1)
   Genes: TGME49_304480 or TGME49_272180 or TGME49_285240 or TGME49_219820
   Note: Included by getKEGGModelForOrganism (using HMMs)

6. steroyl-CoA,hydrogen-donor:oxygen oxidoreductase
   Oxygen + 2 H+ + Stearoyl-CoA + 2 Ferrocytochrome b5 → 2 H2O + Oleoyl-CoA + 2 Ferricytochrome b5  (unknownCompartment1)
   Genes: TGME49_238950
   Note: Included by getKEGGModelForOrganism (using HMMs)

7. oleoyl-CoA hydrolase
   H2O + Oleoyl-CoA → CoA + (9Z)-Octadecenoic acid  (unknownCompartment1)
   Genes: TGME49_265360
   Note: Included by getKEGGModelForOrganism (using HMMs)

8. oleoyl-CoA,ferrocytochrome-b5:oxygen oxidoreductase (12,13 cis-dehydrogenating)
   Oxygen + 2 H+ + Oleoyl-CoA + 2 Ferrocytochrome b5 → 2 H2O + 2 Ferricytochrome b5 + Linoleoyl-CoA  (unknownCompartment1)
   Genes: TGME49_238950
   Note: Included by getKEGGModelForOrganism (using HMMs)

9. linoleoyl-CoA,ferrocytochrome b5:oxygen oxidoreductase (6,7 cis-dehydrogenating)
   Oxygen + 2 H+ + 2 Ferrocytochrome b5 + Linoleoyl-CoA ⇌ 2 H2O + 2 Ferricytochrome b5 + gamma-Linolenoyl-CoA  (unknownCompartment1)
   Genes: TGME49_276110 or TGME49_313580 or TGME49_295720 or TGME49_240770 or TGME49_237200
   Note: Included by getKEGGModelForOrganism (using HMMs)

10. rxn11716
   H2O + gamma-Linolenoyl-CoA → CoA + (6Z,9Z,12Z)-Octadecatrienoic acid  (unknownCompartment1)
   Genes: TGME49_265360
   Note: Included by getKEGGModelForOrganism (using HMMs)

11. Linoleoyl-CoA hydrolase
   H2O + Linoleoyl-CoA → CoA + Linoleate  (unknownCompartment1)
   Genes: TGME49_265360
   Note: Included by getKEGGModelForOrganism (using HMMs)

12. linoleoyl-CoA,ferrocytochrome-b5:oxygen oxidoreductase (15,16 cis-dehydrogenating)
   Oxygen + 2 H+ + 2 Ferrocytochrome b5 + Linoleoyl-CoA → 2 H2O + 2 Ferricytochrome b5 + (9Z,12Z,15Z)-Octadecatrienoyl-CoA  (unknownCompartment1)
   Genes: TGME49_238950
   Note: Included by getKEGGModelForOrganism (using HMMs)

13. alpha-linolenoyl-CoA,ferrocytochrome b5:oxygen oxidoreductase (6,7 cis-dehydrogenating)
   Oxygen + 2 H+ + 2 Ferrocytochrome b5 + (9Z,12Z,15Z)-Octadecatrienoyl-CoA → 2 H2O + 2 Ferricytochrome b5 + (6Z,9Z,12Z,15Z)-Octadecatetraenoyl-CoA  (unknownCompartment1)
   Genes: TGME49_276110 or TGME49_313580 or TGME49_295720 or TGME49_240770 or TGME49_237200
   Note: Included by getKEGGModelForOrganism (using HMMs)

14. rxn11713
   H2O + (9Z,12Z,15Z)-Octadecatrienoyl-CoA → CoA + (9Z,12Z,15Z)-Octadecatrienoic acid  (unknownCompartment1)
   Genes: TGME49_265360
   Note: Included by getKEGGModelForOrganism (using HMMs)

15. oleoyl-CoA,ferrocytochrome-b5:oxygen oxidoreductase (6,7 cis-dehydrogenating)
   Oxygen + 2 H+ + Oleoyl-CoA + 2 Ferrocytochrome b5 → 2 H2O + 2 Ferricytochrome b5 + (6Z,9Z)-Octadecadienoyl-CoA  (unknownCompartment1)
   Genes: TGME49_276110 or TGME49_313580 or TGME49_295720 or TGME49_240770 or TGME49_237200
   Note: Included by getKEGGModelForOrganism (using HMMs)

16. stearoyl-CoA hydrolase
   H2O + Stearoyl-CoA → CoA + Octadecanoic acid  (unknownCompartment1)
   Genes: TGME49_265360
   Note: Included by getKEGGModelForOrganism (using HMMs)

17. (3R,6Z,9Z,12Z,15Z,18Z,21Z)-3-hydroxytetracosahexaenoyl-CoA hydro-lyase
   (3R,6Z,9Z,12Z,15Z,18Z,21Z)-3-Hydroxytetracosahexaenoyl-CoA ⇌ H2O + (2E,6Z,9Z,12Z,15Z,18Z,21Z)-Tetracosaheptaenoyl-CoA  (unknownCompartment1)
   Genes: HAD2SCP2 [TGME49_234570] or TGME49_229140
   Note: Included by getKEGGModelForOrganism (using HMMs)

18. (3R,6Z,9Z,12Z,15Z,18Z,21Z)-3-hydroxytetracosahexaenoyl-CoA:NAD+ oxidoreductase
   NAD+ + (3R,6Z,9Z,12Z,15Z,18Z,21Z)-3-Hydroxytetracosahexaenoyl-CoA → NADH + H+ + (6Z,9Z,12Z,15Z,18Z,21Z)-3-Oxotetracosahexaenoyl-CoA  (unknownCompartment1)
   Genes: HAD2SCP2 [TGME49_234570] or TGME49_229140
   Note: Included by getKEGGModelForOrganism (using HMMs)

19. (4Z,7Z,10Z,13Z,16Z,19Z)-docosahexaenoyl-CoA:acetyl-CoA C-acyltransferase
   Acetyl-CoA + (4Z,7Z,10Z,13Z,16Z,19Z)-Docosahexaenoyl-CoA ⇌ CoA + (6Z,9Z,12Z,15Z,18Z,21Z)-3-Oxotetracosahexaenoyl-CoA  (unknownCompartment1)
   Genes: HAD2SCP2 [TGME49_234570] or TGME49_301120 or TGME49_273740
   Note: Included by getKEGGModelForOrganism (using HMMs)

20. (3R,6Z,9Z,12Z,15Z,18Z)-3-hydroxytetracosapentaenoyl-CoA hydro-lyase
   (3R,6Z,9Z,12Z,15Z,18Z)-3-Hydroxytetracosapentaenoyl-CoA ⇌ H2O + (2E,6Z,9Z,12Z,15Z,18Z)-Tetracosahexaenoyl-CoA  (unknownCompartment1)
   Genes: HAD2SCP2 [TGME49_234570] or TGME49_229140
   Note: Included by getKEGGModelForOrganism (using HMMs)

21. (3R,6Z,9Z,12Z,15Z,18Z)-3-hydroxytetracosapentaenoyl-CoA:NAD+ oxidoreductase
   NAD+ + (3R,6Z,9Z,12Z,15Z,18Z)-3-Hydroxytetracosapentaenoyl-CoA → NADH + H+ + (6Z,9Z,12Z,15Z,18Z)-3-Oxotetracosapentaenoyl-CoA  (unknownCompartment1)
   Genes: HAD2SCP2 [TGME49_234570] or TGME49_229140
   Note: Included by getKEGGModelForOrganism (using HMMs)

22. (4Z,7Z,10Z,13Z,16Z)-docosapentaenoyl-CoA:acetyl-CoA C-acyltransferase
   Acetyl-CoA + (4Z,7Z,10Z,13Z,16Z)-Docosapentaenoyl-CoA ⇌ CoA + (6Z,9Z,12Z,15Z,18Z)-3-Oxotetracosapentaenoyl-CoA  (unknownCompartment1)
   Genes: HAD2SCP2 [TGME49_234570] or TGME49_301120 or TGME49_273740
   Note: Included by getKEGGModelForOrganism (using HMMs)

23. (9Z,12Z,15Z,18Z,21Z)-tetracosapentaenoyl-CoA,ferrocytochrome-b5:oxygen oxidoreductase (6,7 cis-dehydrogenating)
   Oxygen + 2 H+ + 2 Ferrocytochrome b5 + (9Z,12Z,15Z,18Z,21Z)-Tetracosapentaenoyl-CoA → 2 H2O + 2 Ferricytochrome b5 + (6Z,9Z,12Z,15Z,18Z,21Z)-Tetracosahexaenoyl-CoA  (unknownCompartment1)
   Genes: TGME49_276110 or TGME49_313580 or TGME49_295720 or TGME49_240770 or TGME49_237200
   Note: Included by getKEGGModelForOrganism (using HMMs)

24. (6Z,9Z,12Z,15Z,18Z,21Z)-tetracosahexaenoyl-CoA:oxygen 2-oxidoreductase
   Oxygen + (6Z,9Z,12Z,15Z,18Z,21Z)-Tetracosahexaenoyl-CoA → Hydrogen peroxide + (2E,6Z,9Z,12Z,15Z,18Z,21Z)-Tetracosaheptaenoyl-CoA  (unknownCompartment1)
   Genes: TGME49_247500 or TGME49_315480 or TGME49_231900
   Note: Included by getKEGGModelForOrganism (using HMMs)

25. (9Z,12Z,15Z,18Z)-tetracosatetraenoyl-CoA,ferrocytochrome-b5:oxygen oxidoreductase (6,7 cis-dehydrogenating)
   Oxygen + 2 H+ + 2 Ferrocytochrome b5 + (9Z,12Z,15Z,18Z)-Tetracosatetraenoyl-CoA → 2 H2O + 2 Ferricytochrome b5 + (6Z,9Z,12Z,15Z,18Z)-Tetracosapentaenoyl-CoA  (unknownCompartment1)
   Genes: TGME49_276110 or TGME49_313580 or TGME49_295720 or TGME49_240770 or TGME49_237200
   Note: Included by getKEGGModelForOrganism (using HMMs)

26. (6Z,9Z,12Z,15Z,18Z)-tetracosapentaenoyl-CoA:oxygen 2-oxidoreductase
   Oxygen + (6Z,9Z,12Z,15Z,18Z)-Tetracosapentaenoyl-CoA → Hydrogen peroxide + (2E,6Z,9Z,12Z,15Z,18Z)-Tetracosahexaenoyl-CoA  (unknownCompartment1)
   Genes: TGME49_247500 or TGME49_315480 or TGME49_231900
   Note: Included by getKEGGModelForOrganism (using HMMs)

27. icosenoyl-CoA,ferrocytochrome-b5:oxygen oxidoreductase (8,9 cis-dehydrogenating)
   Oxygen + 2 H+ + 2 Ferrocytochrome b5 + Icosenoyl-CoA → 2 H2O + 2 Ferricytochrome b5 + (8Z,11Z)-Icosadienoyl-CoA  (unknownCompartment1)
   Genes: TGME49_276110 or TGME49_313580 or TGME49_295720 or TGME49_240770 or TGME49_237200
   Note: Included by getKEGGModelForOrganism (using HMMs)

28. (8Z,11Z)-icosadienoyl-CoA,ferrocytochrome-b5:oxygen oxidoreductase (5,6-cis-dehydrogenating)
   Oxygen + 2 H+ + 2 Ferrocytochrome b5 + (8Z,11Z)-Icosadienoyl-CoA → 2 H2O + 2 Ferricytochrome b5 + (5Z,8Z,11Z)-Icosatrienoyl-CoA  (unknownCompartment1)
   Genes: TGME49_276110 or TGME49_313580 or TGME49_295720 or TGME49_240770
   Note: Included by getKEGGModelForOrganism (using HMMs)

29. (11Z,14Z,17Z)-icosatrienoyl-CoA,ferrocytochrome-b5:oxygen oxidoreductase (8,9 cis-dehydrogenating)
   Oxygen + 2 H+ + 2 Ferrocytochrome b5 + (11Z,14Z,17Z)-Icosatrienoyl-CoA → 2 H2O + 2 Ferricytochrome b5 + (8Z,11Z,14Z,17Z)-Icosatetraenoyl-CoA  (unknownCompartment1)
   Genes: TGME49_276110 or TGME49_313580 or TGME49_295720 or TGME49_240770 or TGME49_237200
   Note: Included by getKEGGModelForOrganism (using HMMs)

30. (8Z,11Z,14Z,17Z)-icosatetraenoyl-CoA,ferrocytochrome-b5:oxygen oxidoreductase (5,6-cis-dehydrogenating)
   Oxygen + 2 H+ + 2 Ferrocytochrome b5 + (8Z,11Z,14Z,17Z)-Icosatetraenoyl-CoA → 2 H2O + 2 Ferricytochrome b5 + (5Z,8Z,11Z,14Z,17Z)-Icosapentaenoyl-CoA  (unknownCompartment1)
   Genes: TGME49_276110 or TGME49_313580 or TGME49_295720 or TGME49_240770
   Note: Included by getKEGGModelForOrganism (using HMMs)

31. (11Z,14Z)-icosadienoyl-CoA,ferrocytochrome b5:oxygen oxidoreductase (8,9 cis-dehydrogenating)
   Oxygen + 2 H+ + 2 Ferrocytochrome b5 + (11Z,14Z)-Icosadienoyl-CoA → 2 H2O + 2 Ferricytochrome b5 + 8,11,14-Eicosatrienoyl-CoA  (unknownCompartment1)
   Genes: TGME49_276110 or TGME49_313580 or TGME49_295720 or TGME49_240770 or TGME49_237200
   Note: Included by getKEGGModelForOrganism (using HMMs)

32. 8,11,14-eicosatrienoyl-CoA,ferrocytochrome-b5:oxygen oxidoreductase (5,6-cis-dehydrogenating)
   Oxygen + 2 H+ + 2 Ferrocytochrome b5 + 8,11,14-Eicosatrienoyl-CoA → 2 H2O + 2 Ferricytochrome b5 + Arachidonyl-CoA  (unknownCompartment1)
   Genes: TGME49_276110 or TGME49_313580 or TGME49_295720 or TGME49_240770
   Note: Included by getKEGGModelForOrganism (using HMMs)

33. palmitoyl-CoA,ferrocytochrome-b5:oxygen oxidoreductase (6,7 cis-dehydrogenating)
   Oxygen + 2 H+ + Palmitoyl-CoA + 2 Ferrocytochrome b5 → 2 H2O + 2 Ferricytochrome b5 + Sapienoyl-CoA  (unknownCompartment1)
   Genes: TGME49_276110 or TGME49_313580 or TGME49_295720 or TGME49_240770 or TGME49_237200
   Note: Included by getKEGGModelForOrganism (using HMMs)

34. palmitoyl-CoA,ferrocytochrome-b5:oxygen oxidoreductase (9,10-dehydrogenating)
   Oxygen + 2 H+ + Palmitoyl-CoA + 2 Ferrocytochrome b5 → 2 H2O + 2 Ferricytochrome b5 + Palmitoleoyl-CoA  (unknownCompartment1)
   Genes: TGME49_238950
   Note: Included by getKEGGModelForOrganism (using HMMs)

Genes: TGME49_271800, TGME49_265360, TGME49_238950, TGME49_276110, TGME49_313580, TGME49_295720, TGME49_240770, TGME49_237200, TGME49_205350, TGME49_253880, TGME49_242380, TGME49_217740, TGME49_271888, TGME49_311290, TGME49_304480, TGME49_272180, TGME49_285240, TGME49_219820, TGME49_247500, TGME49_315480, TGME49_231900, HAD2SCP2, TGME49_229140, TGME49_301120, TGME49_273740